Path2Models BMID000000140246: Steroid biosynthesis
Organism: Rhodopseudomonas palustris (strain BisA53)
3 reactions and 3 genes.
The model assigns no subsystems; reactions are grouped by the KEGG pathway of their KEGG reaction, so a group may be only a fragment of its pathway. Arrows are two-way because the pipeline did not curate directions.

reaction | equation | compartment | EC | gene rule | PMID
farnesyl-diphosphate:farnesyl-diphosphate farnesyltransferase | 2 Farnesyl diphosphate <-> diphosphate(3-) + presqualene diphosphate | intracellular | 2.5.1.-, 2.5.1.103, 2.5.1.21, 2.5.1.96 | MetaCyc_GHR9_1333_MONOMER or MetaCyc_GHR9_1828_MONOMER or MetaCyc_GHR9_1829_MONOMER | -
presqualene-diphosphate diphosphate-lyase (reducing, squalene-forming) | H(+) + presqualene diphosphate + NADPH <-> diphosphate(3-) + squalene + NADP(+) | intracellular | 1.3.1.-, 1.3.1.96, 2.5.1.21 | MetaCyc_GHR9_1333_MONOMER or MetaCyc_GHR9_1828_MONOMER or MetaCyc_GHR9_1829_MONOMER | -
squalene,NADPH:oxygen oxidoreductase (2,3-epoxidizing) | H(+) + squalene + dioxygen + NADPH <-> (S)-2,3-epoxysqualene + H2O + NADP(+) | intracellular | 1.14.13.132, 1.14.99.7 | - | -

Genes: MetaCyc_GHR9_1333_MONOMER, MetaCyc_GHR9_1828_MONOMER, MetaCyc_GHR9_1829_MONOMER